Cardiolipin Biosynthesis CL(i-12:0/i-12:0/a-17:0/i-15:0) (SMP0051125, PW052033)

Organism: Homo sapiens
Category: Disease

Description:
Cardiolipin (CL) is an important component of the inner mitochondrial membrane where it constitutes about 20% of the total lipid composition. It is essential for the optimal function of numerous enzymes that are involved in mitochondrial energy metabolism. (Wikipedia) Cardiolipin biosynthesis occurs mainly in the mitochondria, but there also exists an alternative synthesis route for CDP-diacylglycerol that takes place in the endoplasmic reticulum. This second route may supplement this pathway. All membrane-localized enzymes are coloured dark green in the image. First, dihydroxyacetone phosphate (or glycerone phosphate) from glycolysis is used by the cytosolic enzyme glycerol-3-phosphate dehydrogenase [NAD(+)] to synthesize sn-glycerol 3-phosphate. Second, the mitochondrial outer membrane enzyme glycerol-3-phosphate acyltransferase esterifies an acyl-group to the sn-1 position of sn-glycerol 3-phosphate to form 1-acyl-sn-glycerol 3-phosphate (lysophosphatidic acid or LPA). Third, the enzyme 1-acyl-sn-glycerol-3-phosphate acyltransferase converts LPA into phosphatidic acid (PA or 1,2-diacyl-sn-glycerol 3-phosphate) by esterifying an acyl-group to the sn-2 position of the glycerol backbone. PA is then transferred to the inner mitochondrial membrane to continue cardiolipin synthesis. Fourth, magnesium-dependent phosphatidate cytidylyltransferase catalyzes the conversion of PA into CDP-diacylglycerol. Fifth, CDP-diacylglycerol--glycerol-3-phosphate 3-phosphatidyltransferase synthesizes phosphatidylglycerophosphate (PGP). Sixth, phosphatidylglycerophosphatase and protein-tyrosine phosphatase dephosphorylates PGP to form phosphatidylglycerol (PG). Last, cardiolipin synthase catalyzes the synthesis of cardiolipin by transferring a phosphatidyl group from a second CDP-diacylglycerol to PG. It requires a divalent metal cation cofactor. Newly synthesized cardiolipins undergo remodeling, a process carried out by the enzyme tafazzin. A mutated tafazzin gene disrupts this post-synthetic remodeling and causes Barth syndrome (BTHS), an X-linked human disease (PMID: 16973164). BTHS patients seem to lack acyl specificity and consequently, many potential cardiolipin species can exist (PMID: 16226238).

Steps:
1. NADH + Dihydroxyacetone phosphate + Hydrogen Ion => NAD + Glycerol 3-phosphate; catalyst: Glycerol-3-phosphate dehydrogenase [NAD(+)], cytoplasmic (GPD1)
2. Isododecanoyl-CoA + Glycerol 3-phosphate => Coenzyme A + LPA(i-12:0/0:0); catalyst: Glycerol-3-phosphate acyltransferase 1, mitochondrial (GPAM)
3. LPA(i-12:0/0:0) + Isododecanoyl-CoA => Coenzyme A + PA(i-12:0/i-12:0); catalyst: 1-acyl-sn-glycerol-3-phosphate acyltransferase epsilon (AGPAT5)
4. PA(i-12:0/i-12:0) + Cytidine triphosphate => Pyrophosphate + CDP-DG(i-12:0/i-12:0); catalyst: Phosphatidate cytidylyltransferase 2 (CDS2); EC 2.7.7.41
5. CDP-DG(i-12:0/i-12:0) + Glycerol 3-phosphate => Cytidine monophosphate + PGP(i-12:0/i-12:0); catalyst: CDP-diacylglycerol--glycerol-3-phosphate 3-phosphatidyltransferase, mitochondrial (PGS1); EC 2.7.8.5
6. Water + PGP(i-12:0/i-12:0) => PG(i-12:0/i-12:0) + Phosphate; catalyst: Phosphatidylglycerophosphatase and protein-tyrosine phosphatase 1 (PTPMT1)
7. PG(i-12:0/i-12:0) + CDP-DG(a-17:0/i-15:0) => Cytidine monophosphate + CL(i-12:0/i-12:0/a-17:0/i-15:0); catalyst: Cardiolipin synthase (CRLS1)

Linked pathways:
Glycolysis via Dihydroxyacetone phosphate

Proteins:
Phosphatidate cytidylyltransferase 2 (CDS2, O95674); Cardiolipin synthase (CRLS1, Q9UJA2); CDP-diacylglycerol--glycerol-3-phosphate 3-phosphatidyltransferase, mitochondrial (PGS1, Q32NB8); Glycerol-3-phosphate acyltransferase 1, mitochondrial (GPAM, Q9HCL2); Glycerol-3-phosphate dehydrogenase [NAD(+)], cytoplasmic (GPD1, P21695); Phosphatidylglycerophosphatase and protein-tyrosine phosphatase 1 (PTPMT1, Q8WUK0); 1-acyl-sn-glycerol-3-phosphate acyltransferase epsilon (AGPAT5, Q9NUQ2)

Metabolites:
CDP-DG(a-17:0/i-15:0); CDP-DG(i-12:0/i-12:0); CL(i-12:0/i-12:0/a-17:0/i-15:0); Coenzyme A; Cytidine monophosphate; Cytidine triphosphate; Dihydroxyacetone phosphate; Glycerol 3-phosphate; Hydrogen Ion; Isododecanoyl-CoA; LPA(i-12:0/0:0); NAD; NADH; PA(i-12:0/i-12:0); PG(i-12:0/i-12:0); PGP(i-12:0/i-12:0); Phosphate; Pyrophosphate; Water

References:
PMID 16678169, PMID 21173190, PMID 22409430, PMID 18238778, PMID 16460752, PMID 24549054, PMID 7772607, PMID 14702039, PMID 17974005